AGORA2 Salmonella enterica subsp enterica serovar Newport str JS09102: Glycerophospholipid metabolism (part 2 of 2)
Organism: Salmonella enterica subsp enterica serovar Newport str JS09102
204 reactions and 68 genes.

105. isotetradecanoyl-glycerol-3-phosphate O-acyltransferase, EC 2.3.1.15
   Glycerol 3-phosphate + proton + fa1coa,Iso-C14:0 CoA Isotetradecanoyl-CoA => 1-isotetradecanoyl-sn-glycerol 3-phosphate (12-methyl-tridecanoyl, iso-C14) + Coenzyme A  (cytosol)
   Genes: (WP_001272784.1 or G209_RS45305) or (G209_RS28130 and G209_RS34125)
   MetaNetX MNXR28664

106. isotetradecanoyl-1-acylglycerol-3-phosphate O-acyltransferase, EC 2.3.1.51
   1-isotetradecanoyl-sn-glycerol 3-phosphate (12-methyl-tridecanoyl, iso-C14) + fa1coa,Iso-C14:0 CoA Isotetradecanoyl-CoA => Coenzyme A + proton + 1,2-diisotetradecanoyl-sn-glycerol 3-phosphate (12-methyl-tridecanoyl, iso-C14)  (cytosol)
   Genes: G209_RS34295 or WP_000965730.1
   MetaNetX MNXR28673

107. isotetradecanoyl-phosphatidate cytidylyltransferase, EC 2.7.7.41
   CTP + proton + 1,2-diisotetradecanoyl-sn-glycerol 3-phosphate (12-methyl-tridecanoyl, iso-C14) => CDP-1,2-diisotetradecanoylglycerol (12-methyl-tridecanoyl, iso-C14) + Diphosphate  (cytosol)
   Genes: WP_000922422.1 or G209_RS40615
   MetaNetX MNXR80503

108. isotetradecanoyl-CDPdiacylglycerolsn-glycerol-3-phosphate 3-phosphatidyltransferase, EC 2.7.8.5
   CDP-1,2-diisotetradecanoylglycerol (12-methyl-tridecanoyl, iso-C14) + Glycerol 3-phosphate => CMP + proton + Phosphatidylglycerophosphate (12-methyltridecanoyl, iso-C14)  (cytosol)
   Genes: WP_001160192.1 or G209_RS32110
   MetaNetX MNXR28718

109. isotetradecanoyl-Phosphatidylglycerophosphate phosphohydrolase, EC 3.1.3.27
   Water + Phosphatidylglycerophosphate (12-methyltridecanoyl, iso-C14) => Phosphatidylglycerol (12-methyltridecanoyl, iso-C14) + hydrogenphosphate  (cytosol)
   Genes: (WP_000154063.1 or G209_RS41800) or (G209_RS30645 or WP_000948651.1)
   MetaNetX MNXR28724

110. isotetradecanoyl-CDPdiacylglycerol-serine O-phosphatidyltransferase, EC 2.7.8.8
   CDP-1,2-diisotetradecanoylglycerol (12-methyl-tridecanoyl, iso-C14) + L-serine => CMP + proton + Phosphatidylserine (12-methyl-tridecanoyl, iso-C14)  (cytosol)
   Genes: G209_RS41590
   MetaNetX MNXR28685

111. isotetradecanoyl-phosphatidylserine decarboxylase, EC 4.1.1.65
   proton + Phosphatidylserine (12-methyl-tridecanoyl, iso-C14) => Carbon dioxide + Phosphatidylethanolamine (12-methyl-tridecanoyl, iso-C14)  (cytosol)
   Genes: G209_RS36605
   MetaNetX MNXR28691

112. isopentadecanoyl-glycerol-3-phosphate O-acyltransferase, EC 2.3.1.15
   Glycerol 3-phosphate + proton + fa3coa,Iso-C15:0 CoA Isopentadecanoyl-CoA => 1-isopentadecanoyl-sn-glycerol 3-phosphate (13-methyl-tetradecanoyl, iso-C15) + Coenzyme A  (cytosol)
   Genes: (G209_RS45305 or WP_001272784.1) or (G209_RS28130 and G209_RS34125)
   MetaNetX MNXR28665

113. isopentadecanoyl-1-acylglycerol-3-phosphate O-acyltransferase, EC 2.3.1.51
   1-isopentadecanoyl-sn-glycerol 3-phosphate (13-methyl-tetradecanoyl, iso-C15) + fa3coa,Iso-C15:0 CoA Isopentadecanoyl-CoA => Coenzyme A + proton + 1,2-diisopentadecanoyl-sn-glycerol 3-phosphate (13-methyl-tetradecanoyl, iso-C15)  (cytosol)
   Genes: G209_RS34295 or WP_000965730.1
   MetaNetX MNXR28674

114. isopentadecanoyl-phosphatidate cytidylyltransferase, EC 2.7.7.41
   CTP + proton + 1,2-diisopentadecanoyl-sn-glycerol 3-phosphate (13-methyl-tetradecanoyl, iso-C15) => CDP-1,2-diisopentadecanoylglycerol (13-methyl-tetradecanoyl, iso-C15) + Diphosphate  (cytosol)
   Genes: WP_000922422.1 or G209_RS40615
   MetaNetX MNXR80504

115. isopentadecanoyl-CDPdiacylglycerolsn-glycerol-3-phosphate 3-phosphatidyltransferase, EC 2.7.8.5
   CDP-1,2-diisopentadecanoylglycerol (13-methyl-tetradecanoyl, iso-C15) + Glycerol 3-phosphate => CMP + proton + Phosphatidylglycerophosphate (13-methyltetradecanoyl, iso-C15)  (cytosol)
   Genes: WP_001160192.1 or G209_RS32110
   MetaNetX MNXR28719

116. isopentadecanoyl-Phosphatidylglycerophosphate phosphohydrolase, EC 3.1.3.27
   Water + Phosphatidylglycerophosphate (13-methyltetradecanoyl, iso-C15) => Phosphatidylglycerol (13-methyltetradecanoyl, iso-C15) + hydrogenphosphate  (cytosol)
   Genes: (WP_000154063.1 or G209_RS41800) or (G209_RS30645 or WP_000948651.1)
   MetaNetX MNXR28725

117. isopentadecanoyl-CDPdiacylglycerol-serine O-phosphatidyltransferase, EC 2.7.8.8
   CDP-1,2-diisopentadecanoylglycerol (13-methyl-tetradecanoyl, iso-C15) + L-serine => CMP + proton + Phosphatidylserine (13-methyl-tetradecanoyl, iso-C15)  (cytosol)
   Genes: G209_RS41590
   MetaNetX MNXR28686

118. isopentadecanoyl-phosphatidylserine decarboxylase, EC 4.1.1.65
   proton + Phosphatidylserine (13-methyl-tetradecanoyl, iso-C15) => Carbon dioxide + Phosphatidylethanolamine (13-methyl-tetradecanoyl, iso-C15)  (cytosol)
   Genes: G209_RS36605
   MetaNetX MNXR28692

119. isohexadecanoyl-glycerol-3-phosphate O-acyltransferase, EC 2.3.1.15
   Glycerol 3-phosphate + proton + fa6coa,Iso-C16:0 CoA Isohexadecanoyl-CoA => 1-isohexadecanoyl-sn-glycerol 3-phosphate (14-methyl-pentadecanoyl, iso-C16) + Coenzyme A  (cytosol)
   Genes: (G209_RS45305 or WP_001272784.1) or (G209_RS34125 and G209_RS28130)
   MetaNetX MNXR28667

120. isohexadecanoyl-1-acylglycerol-3-phosphate O-acyltransferase, EC 2.3.1.51
   1-isohexadecanoyl-sn-glycerol 3-phosphate (14-methyl-pentadecanoyl, iso-C16) + fa6coa,Iso-C16:0 CoA Isohexadecanoyl-CoA => Coenzyme A + proton + 1,2-diisohexadecanoyl-sn-glycerol 3-phosphate (14-methyl-pentadecanoyl, iso-C16)  (cytosol)
   Genes: G209_RS34295 or WP_000965730.1
   MetaNetX MNXR28676

121. isohexadecanoyl-phosphatidate cytidylyltransferase, EC 2.7.7.41
   CTP + proton + 1,2-diisohexadecanoyl-sn-glycerol 3-phosphate (14-methyl-pentadecanoyl, iso-C16) => CDP-1,2-diisohexadecanoylglycerol (14-methyl-pentadecanoyl, iso-C16) + Diphosphate  (cytosol)
   Genes: WP_000922422.1 or G209_RS40615
   MetaNetX MNXR80506

122. isohexadecanoyl-CDPdiacylglycerolsn-glycerol-3-phosphate 3-phosphatidyltransferase, EC 2.7.8.5
   CDP-1,2-diisohexadecanoylglycerol (14-methyl-pentadecanoyl, iso-C16) + Glycerol 3-phosphate => CMP + proton + Phosphatidylglycerophosphate (14-methylpentadecanoyl, iso-C16)  (cytosol)
   Genes: G209_RS32110 or WP_001160192.1
   MetaNetX MNXR28721

123. isohexadecanoyl-Phosphatidylglycerophosphate phosphohydrolase, EC 3.1.3.27
   Water + Phosphatidylglycerophosphate (14-methylpentadecanoyl, iso-C16) => Phosphatidylglycerol (14-methylpentadecanoyl, iso-C16) + hydrogenphosphate  (cytosol)
   Genes: (WP_000154063.1 or G209_RS41800) or (G209_RS30645 or WP_000948651.1)
   MetaNetX MNXR28727

124. isohexadecanoyl-CDPdiacylglycerol-serine O-phosphatidyltransferase, EC 2.7.8.8
   CDP-1,2-diisohexadecanoylglycerol (14-methyl-pentadecanoyl, iso-C16) + L-serine => CMP + proton + Phosphatidylserine (14-methyl-pentadecanoyl, iso-C16)  (cytosol)
   Genes: G209_RS41590
   MetaNetX MNXR28688

125. isohexadecanoyl-phosphatidylserine decarboxylase, EC 4.1.1.65
   proton + Phosphatidylserine (14-methyl-pentadecanoyl, iso-C16) => Carbon dioxide + Phosphatidylethanolamine (14-methyl-pentadecanoyl, iso-C16)  (cytosol)
   Genes: G209_RS36605
   MetaNetX MNXR28694

126. isoheptadecanoyl-glycerol-3-phosphate O-acyltransferase, EC 2.3.1.15
   Glycerol 3-phosphate + fa11coa, Iso-C17:0 CoA Isoheptadecanoyl-CoA => 1-isoheptadecanoyl-sn-glycerol 3-phosphate (15-methyl-hexadecanoyl, iso-C17) + Coenzyme A  (cytosol)
   Genes: (WP_001272784.1 or G209_RS45305) or (G209_RS34125 and G209_RS28130)
   MetaNetX MNXR28662

127. isoheptadecanoyl-1-acylglycerol-3-phosphate O-acyltransferase, EC 2.3.1.51
   1-isoheptadecanoyl-sn-glycerol 3-phosphate (15-methyl-hexadecanoyl, iso-C17) + fa11coa, Iso-C17:0 CoA Isoheptadecanoyl-CoA => Coenzyme A + 1,2-diisoheptadecanoyl-sn-glycerol 3-phosphate (15-methyl-hexadecanoyl, iso-C17)  (cytosol)
   Genes: G209_RS34295 or WP_000965730.1
   MetaNetX MNXR28672

128. isoheptadecanoyl-phosphatidate cytidylyltransferase, EC 2.7.7.41
   CTP + proton + 1,2-diisoheptadecanoyl-sn-glycerol 3-phosphate (15-methyl-hexadecanoyl, iso-C17) => CDP-1,2-diisoheptadecanoylglycerol (15-methyl-hexadecanoyl, iso-C17) + Diphosphate  (cytosol)
   Genes: G209_RS40615 or WP_000922422.1
   MetaNetX MNXR80501

129. isoheptadecanoyl-CDPdiacylglycerolsn-glycerol-3-phosphate 3-phosphatidyltransferase, EC 2.7.8.5
   CDP-1,2-diisoheptadecanoylglycerol (15-methyl-hexadecanoyl, iso-C17) + Glycerol 3-phosphate => CMP + proton + Phosphatidylglycerophosphate (15-methyl-hexadecanoyl, iso-C17)  (cytosol)
   Genes: G209_RS32110 or WP_001160192.1
   MetaNetX MNXR28716

130. isoheptadecanoyl-Phosphatidylglycerophosphate phosphohydrolase, EC 3.1.3.27
   Water + Phosphatidylglycerophosphate (15-methyl-hexadecanoyl, iso-C17) => Phosphatidylglycerol (15-methyl-hexadecanoyl, iso-C17) + hydrogenphosphate  (cytosol)
   Genes: (G209_RS41800 or WP_000154063.1) or (WP_000948651.1 or G209_RS30645)
   MetaNetX MNXR28722

131. isoheptadecanoyl-CDPdiacylglycerol-serine O-phosphatidyltransferase, EC 2.7.8.8
   CDP-1,2-diisoheptadecanoylglycerol (15-methyl-hexadecanoyl, iso-C17) + L-serine => CMP + proton + Phosphatidylserine (15-methyl-hexadecanoyl, iso-C17)  (cytosol)
   Genes: G209_RS41590
   MetaNetX MNXR28683

132. isoheptadecanoyl-phosphatidylserine decarboxylase, EC 4.1.1.65
   proton + Phosphatidylserine (15-methyl-hexadecanoyl, iso-C17) => Carbon dioxide + Phosphatidylethanolamine (15-methyl-hexadecanoyl, iso-C17)  (cytosol)
   Genes: G209_RS36605
   MetaNetX MNXR28689

133. Glycerol-3-Phosphate Dehydrogenase (NAD), EC 1.1.1.94
   Glycerol 3-phosphate + Nicotinamide adenine dinucleotide <=> Dihydroxyacetone phosphate + proton + Nicotinamide adenine dinucleotide - reduced  (cytosol)
   Genes: G209_RS39485 or G209_RS39485
   MetaNetX MNXR2438

134. Alkaline Phosphatase, EC 3.1.3.1
   Dihydroxyacetone phosphate + Water => glycerone + hydrogenphosphate  (cytosol)
   Genes: WP_000217910.1 or WP_001863455.1
   MetaNetX MNXR662

135. Acyl-CoA:glycerone-phosphate O-acyltransferase
   Acyl coenzyme A + Dihydroxyacetone phosphate <=> 1-acylglycerone 3-phosphate(2-) + Coenzyme A + proton  (cytosol)
   Genes: WP_001122767.1 or G209_RS45040

136. glycerol-3-phosphate dehydrogenase (NADP), EC 1.1.1.94
   Glycerol 3-phosphate + Nicotinamide adenine dinucleotide phosphate => Dihydroxyacetone phosphate + proton + Nicotinamide adenine dinucleotide phosphate - reduced  (cytosol)
   Genes: G209_RS39485 or G209_RS39485
   Rhea 11099; KEGG R00844; MetaNetX MNXR99877

137. glycerol-3-phosphate dehydrogenase (ubiquinone-8), EC 1.1.99.5
   Glycerol 3-phosphate + Ubiquinone-8 => Dihydroxyacetone phosphate + Ubiquinol-8  (cytosol)
   Genes: WP_000448180.1 or WP_001076594.1
   MetaNetX MNXR69074

138. glycerol-3-phosphate dehydrogenase (menaquinone-8), EC 1.1.99.5
   Glycerol 3-phosphate + Menaquinone 8 => Dihydroxyacetone phosphate + Menaquinol 8  (cytosol)
   Genes: G209_RS38630 or ((G209_RS43045 or WP_000667161.1) and G209_RS43050)
   MetaNetX MNXR26706

139. glycerol-3-phosphate dehydrogenase (demethylmenaquinone-8), EC 1.1.99.5
   2-Demethylmenaquinone 8 + Glycerol 3-phosphate => 2-Demethylmenaquinol 8 + Dihydroxyacetone phosphate  (cytosol)
   Genes: G209_RS38630 or ((WP_000667161.1 or G209_RS43045) and G209_RS43050)
   MetaNetX MNXR69075

140. glycerol 3 phosphate dehydrogenase FAD irreversible
   Flavin adenine dinucleotide oxidized + Glycerol 3-phosphate => Dihydroxyacetone phosphate + Flavin adenine dinucleotide reduced  (cytosol)
   Genes: (WP_000667161.1 or G209_RS43045) or G209_RS38630 or G209_RS43050 or (WP_001076594.1 or WP_000448180.1)

141. Phosphatidylserine syntase (n-C14:0), EC 2.7.8.8
   CDP-1,2-ditetradecanoylglycerol + L-serine => CMP + proton + phosphatidylserine (ditetradecanoyl, n-C14:0)  (cytosol)
   Genes: G209_RS41590
   MetaNetX MNXR69813

142. Phosphatidylserine decarboxylase (n-C14:0), EC 4.1.1.65
   proton + phosphatidylserine (ditetradecanoyl, n-C14:0) => Carbon dioxide + phosphatidylethanolamine (ditetradecanoyl, n-C14:0)  (cytosol)
   Genes: G209_RS36605
   MetaNetX MNXR69802

143. N-Acyl-L-amino-acid amidohydrolase
   N-Acyl-L-amino acid + Water <=> R total + proton + L-2-Amino acid  (cytosol)
   Genes: WP_001277825.1

144. 6-carboxyhexanoate-CoA ligase, EC 6.2.1.14
   ATP + Coenzyme A + Pimelate => AMP + Pimeloyl-CoA + Diphosphate  (cytosol)
   MetaNetX MNXR1141

145. diacylglycerol kinase (n-C12:0), EC 2.7.1.107
   1,2-Diacyl-sn-glycerol (didodecanoyl, n-C12:0) + ATP => ADP + proton + 1,2-didodecanoyl-sn-glycerol 3-phosphate  (cytosol)
   Genes: G209_RS45310 or WP_001749157.1
   MetaNetX MNXR94179

146. diacylglycerol kinase (n-C14:0), EC 2.7.1.107
   1,2-Diacyl-sn-glycerol (ditetradecanoyl, n-C14:0) + ATP => ADP + proton + 1,2-ditetradecanoyl-sn-glycerol 3-phosphate  (cytosol)
   Genes: G209_RS45310 or WP_001749157.1
   MetaNetX MNXR94180

147. diacylglycerol kinase (n-C14:1), EC 2.7.1.107
   1,2-Diacyl-sn-glycerol (ditetradec-7-enoyl, n-C14:1) + ATP => ADP + proton + 1,2-ditetradec-7-enoyl-sn-glycerol 3-phosphate  (cytosol)
   Genes: WP_001749157.1 or G209_RS45310
   MetaNetX MNXR94181

148. diacylglycerol kinase (n-C16:0), EC 2.7.1.107
   1,2-Diacyl-sn-glycerol (dihexadecanoyl, n-C16:0) + ATP => ADP + proton + 1,2-dihexadecanoyl-sn-glycerol 3-phosphate  (cytosol)
   Genes: WP_001749157.1 or G209_RS45310
   MetaNetX MNXR82117

149. diacylglycerol kinase (n-C16:1), EC 2.7.1.107
   1,2-Diacyl-sn-glycerol (dihexadec-9-enoyl, n-C16:1) + ATP => ADP + proton + 1,2-dihexadec-9-enoyl-sn-glycerol 3-phosphate  (cytosol)
   Genes: WP_001749157.1 or G209_RS45310
   MetaNetX MNXR94182

150. diacylglycerol kinase (n-C18:0), EC 2.7.1.107
   1,2-Diacyl-sn-glycerol (dioctadecanoyl, n-C18:0) + ATP => ADP + proton + 1,2-dioctadecanoyl-sn-glycerol 3-phosphate  (cytosol)
   Genes: G209_RS45310 or WP_001749157.1
   MetaNetX MNXR94183

151. diacylglycerol kinase (n-C18:1), EC 2.7.1.107
   1,2-Diacyl-sn-glycerol (dioctadec-11-enoyl, n-C18:1) + ATP => ADP + proton + 1,2-dioctadec-11-enoyl-sn-glycerol 3-phosphate  (cytosol)
   Genes: WP_001749157.1 or G209_RS45310
   MetaNetX MNXR94184

152. Ethanolamine-Phosphate Cytidylyltransferase, EC 2.7.7.14
   (2-Aminoethyl)phosphonate + CTP + proton => CMP-2-aminoethylphosphonate + Diphosphate  (cytosol)
   Genes: G209_RS44460

153. Glycerophosphodiester Phosphodiesterase (Glycerophosphocholine), EC 3.1.4.2, 3.1.4.46
   sn-Glycero-3-phosphocholine + Water => Choline + Glycerol 3-phosphate + proton  (cytosol)
   Genes: (WP_000858952.1 or WP_000073547.1 or G209_RS38760) or G209_RS43060
   Rhea 16064; KEGG R01030; MetaNetX MNXR100410

154. Choline dehydrogenase (NADP)
   Choline + Nicotinamide adenine dinucleotide phosphate <=> betaine aldehyde + proton + Nicotinamide adenine dinucleotide phosphate - reduced  (cytosol)
   Genes: G209_RS30830 or G209_RS37180 or WP_000864924.1 or WP_000152557.1 or G209_RS29940

155. Phosphatidylcholine:Sterol O-Acyltransferase, EC 2.3.1.43
   cholesterol + Phosphatidylcholine => lysophosphatidylcholine + cholesterol ester  (cytosol)
   Genes: WP_000118944.1 or G209_RS26630
   Rhea 21207; KEGG R02114

156. Lysolecithin 2,3-acylmutase
   2-Acyl-Sn-Glycero-3-Phosphocholine <=> lysophosphatidylcholine  (cytosol)
   Genes: G209_RS33505 or WP_000071169.1

157. anteisoheptadecanoyl-Diacylglycerol kinase, EC 2.7.1.107
   1,2-Dianteisoheptadecanoyl-sn-glycerol + ATP => ADP + proton + 1,2-dianteisoheptadecanoyl-sn-glycerol 3-phosphate (14-methyl-hexadecanoyl, anteiso-C17)  (cytosol)
   Genes: G209_RS45310 or WP_001749157.1
   MetaNetX MNXR28711

158. anteisopentadecanoyl-Diacylglycerol kinase, EC 2.7.1.107
   1,2-Dianteisopentadecanoyl-sn-glycerol + ATP => ADP + proton + 1,2-dianteisopentadecanoyl-sn-glycerol 3-phosphate (12-methyl-tetradecanoyl, anteiso-C15)  (cytosol)
   Genes: WP_001749157.1 or G209_RS45310
   MetaNetX MNXR28714

159. isoheptadecanoyl-Diacylglycerol kinase, EC 2.7.1.107
   1,2-Diisoheptadecanoyl-sn-glycerol + ATP => ADP + proton + 1,2-diisoheptadecanoyl-sn-glycerol 3-phosphate (15-methyl-hexadecanoyl, iso-C17)  (cytosol)
   Genes: WP_001749157.1 or G209_RS45310
   MetaNetX MNXR28710

160. isohexadecanoyl-Diacylglycerol kinase, EC 2.7.1.107
   1,2-Diisohexadecanoyl-sn-glycerol + ATP => ADP + proton + 1,2-diisohexadecanoyl-sn-glycerol 3-phosphate (14-methyl-pentadecanoyl, iso-C16)  (cytosol)
   Genes: G209_RS45310 or WP_001749157.1
   MetaNetX MNXR28715

161. isopentadecanoyl-Diacylglycerol kinase, EC 2.7.1.107
   1,2-Diisopentadecanoyl-sn-glycerol + ATP => ADP + proton + 1,2-diisopentadecanoyl-sn-glycerol 3-phosphate (13-methyl-tetradecanoyl, iso-C15)  (cytosol)
   Genes: WP_001749157.1 or G209_RS45310
   MetaNetX MNXR28713

162. isotetradecanoyl-Diacylglycerol kinase, EC 2.7.1.107
   1,2-Diisotetradecanoyl-sn-glycerol + ATP => ADP + proton + 1,2-diisotetradecanoyl-sn-glycerol 3-phosphate (12-methyl-tridecanoyl, iso-C14)  (cytosol)
   Genes: G209_RS45310 or WP_001749157.1
   MetaNetX MNXR28712

163. Lysophospholipase L1 (2-acylglycerophosphoethanolamine, n-C12:0), EC 3.1.1.5
   1-Acyl-sn-glycero-3-phosphoethanolamine (n-C12:0) + Water => laurate + sn-Glycero-3-phosphoethanolamine + proton  (cytosol)
   Genes: G209_RS46910 or WP_000487685.1
   MetaNetX MNXR94194

164. Glycerophosphodiester phosphodiesterase (Glycerophosphoethanolamine), EC 3.1.4.46
   sn-Glycero-3-phosphoethanolamine + Water => Ethanolamine + Glycerol 3-phosphate + proton  (cytosol)
   Genes: (WP_000858952.1 or WP_000073547.1 or G209_RS38760) or G209_RS43060
   MetaNetX MNXR2803

165. Lysophospholipase L1 (2-acylglycerophosphoethanolamine, n-C14:0), EC 3.1.1.5
   1-Acyl-sn-glycero-3-phosphoethanolamine (n-C14:0) + Water => sn-Glycero-3-phosphoethanolamine + proton + tetradecanoate (n-C14:0)  (cytosol)
   Genes: G209_RS46910 or WP_000487685.1
   MetaNetX MNXR3277

166. Lysophospholipase L1 (2-acylglycerophosphoethanolamine, n-C14:1), EC 3.1.1.5
   1-Acyl-sn-glycero-3-phosphoethanolamine (n-C14:1) + Water => sn-Glycero-3-phosphoethanolamine + proton + tetradecenoate (n-C14:1)  (cytosol)
   Genes: G209_RS46910 or WP_000487685.1
   MetaNetX MNXR94195

167. Lysophospholipase L1 (2-acylglycerophosphoethanolamine, n-C16:0), EC 3.1.1.5
   1-Acyl-sn-glycero-3-phosphoethanolamine (n-C16:0) + Water => sn-Glycero-3-phosphoethanolamine + proton + Hexadecanoate (n-C16:0)  (cytosol)
   Genes: G209_RS46910 or WP_000487685.1
   MetaNetX MNXR3279

168. Lysophospholipase L1 (2-acylglycerophosphoethanolamine, n-C16:1), EC 3.1.1.5
   1-Acyl-sn-glycero-3-phosphoethanolamine (n-C16:1) + Water => sn-Glycero-3-phosphoethanolamine + proton + Hexadecenoate (n-C16:1)  (cytosol)
   Genes: WP_000487685.1 or G209_RS46910
   MetaNetX MNXR94196

169. Lysophospholipase L1 (2-acylglycerophosphoethanolamine, n-C18:0), EC 3.1.1.5
   1-Acyl-sn-glycero-3-phosphoethanolamine (n-C18:0) + Water => sn-Glycero-3-phosphoethanolamine + proton + octadecanoate (n-C18:0)  (cytosol)
   Genes: G209_RS46910 or WP_000487685.1
   MetaNetX MNXR80382

170. Lysophospholipase L1 (2-acylglycerophosphoethanolamine, n-C18:1), EC 3.1.1.5
   1-Acyl-sn-glycero-3-phosphoethanolamine (n-C18:1) + Water => sn-Glycero-3-phosphoethanolamine + proton + octadecenoate (n-C18:1)  (cytosol)
   Genes: G209_RS46910 or WP_000487685.1
   MetaNetX MNXR80383

171. Lysophospholipase L1 (2-acylglycerophosphoglycerol, n-C12:0), EC 3.1.1.5
   1-Acyl-sn-glycero-3-phosphoglycerol (n-C12:0) + Water => laurate + Glycerophosphoglycerol + proton  (cytosol)
   Genes: G209_RS46910 or WP_000487685.1
   MetaNetX MNXR94197

172. Glycerophosphodiester phosphodiesterase (Glycerophosphoglycerol), EC 3.1.4.46
   Glycerophosphoglycerol + Water => Glycerol 3-phosphate + Glycerol + proton  (cytosol)
   Genes: (WP_000073547.1 or G209_RS38760 or WP_000858952.1) or G209_RS43060
   MetaNetX MNXR69183

173. Lysophospholipase L1 (2-acylglycerophosphoglycerol, n-C14:0), EC 3.1.1.5
   1-Acyl-sn-glycero-3-phosphoglycerol (n-C14:0) + Water => Glycerophosphoglycerol + proton + tetradecanoate (n-C14:0)  (cytosol)
   Genes: G209_RS46910 or WP_000487685.1
   MetaNetX MNXR94198

174. Lysophospholipase L1 (2-acylglycerophosphoglycerol, n-C14:1), EC 3.1.1.5
   1-Acyl-sn-glycero-3-phosphoglycerol (n-C14:1) + Water => Glycerophosphoglycerol + proton + tetradecenoate (n-C14:1)  (cytosol)
   Genes: WP_000487685.1 or G209_RS46910
   MetaNetX MNXR94199

175. Lysophospholipase L1 (2-acylglycerophosphoglycerol, n-C16:0), EC 3.1.1.5
   1-Acyl-sn-glycero-3-phosphoglycerol (n-C16:0) + Water => Glycerophosphoglycerol + proton + Hexadecanoate (n-C16:0)  (cytosol)
   Genes: WP_000487685.1 or G209_RS46910
   MetaNetX MNXR94200

176. Lysophospholipase L1 (2-acylglycerophosphoglycerol, n-C16:1), EC 3.1.1.5
   1-Acyl-sn-glycero-3-phosphoglycerol (n-C16:1) + Water => Glycerophosphoglycerol + proton + Hexadecenoate (n-C16:1)  (cytosol)
   Genes: WP_000487685.1 or G209_RS46910
   MetaNetX MNXR94201

177. Lysophospholipase L1 (2-acylglycerophosphoglycerol, n-C18:0), EC 3.1.1.5
   1-Acyl-sn-glycero-3-phosphoglycerol (n-C18:0) + Water => Glycerophosphoglycerol + proton + octadecanoate (n-C18:0)  (cytosol)
   Genes: G209_RS46910 or WP_000487685.1
   MetaNetX MNXR94202

178. Lysophospholipase L1 (2-acylglycerophosphoglycerol, n-C18:1), EC 3.1.1.5
   1-Acyl-sn-glycero-3-phosphoglycerol (n-C18:1) + Water => Glycerophosphoglycerol + proton + octadecenoate (n-C18:1)  (cytosol)
   Genes: WP_000487685.1 or G209_RS46910
   MetaNetX MNXR69346

179. Lysophospholipase L2 (2-acylglycerophosphotidate, n-C12:0), EC 3.1.1.5
   2-dodecanoyl-sn-glycerol 3-phosphate + Water => laurate + Glycerol 3-phosphate + 2 proton  (cytosol)
   Genes: WP_000487685.1 or G209_RS46910
   MetaNetX MNXR69347

180. Lysophospholipase L2 (2-acylglycerophosphotidate, n-C14:0), EC 3.1.1.5
   2-tetradecanoyl-sn-glycerol 3-phosphate + Water => Glycerol 3-phosphate + 2 proton + tetradecanoate (n-C14:0)  (cytosol)
   Genes: G209_RS46910 or WP_000487685.1
   MetaNetX MNXR69348

181. Lysophospholipase L2 (2-acylglycerophosphotidate, n-C14:1), EC 3.1.1.5
   2-tetradec-7-enoyl-sn-glycerol 3-phosphate + Water => Glycerol 3-phosphate + 2 proton + tetradecenoate (n-C14:1)  (cytosol)
   Genes: G209_RS46910 or WP_000487685.1
   MetaNetX MNXR69349

182. Lysophospholipase L2 (2-acylglycerophosphotidate, n-C16:0), EC 3.1.1.5
   2-hexadecanoyl-sn-glycerol 3-phosphate + Water => Glycerol 3-phosphate + 2 proton + Hexadecanoate (n-C16:0)  (cytosol)
   Genes: G209_RS46910 or WP_000487685.1
   MetaNetX MNXR83224

183. Lysophospholipase L2 (2-acylglycerophosphotidate, n-C16:1), EC 3.1.1.5
   2-hexadec-9-enoyl-sn-glycerol 3-phosphate + Water => Glycerol 3-phosphate + 2 proton + Hexadecenoate (n-C16:1)  (cytosol)
   Genes: WP_000487685.1 or G209_RS46910
   MetaNetX MNXR80385

184. Lysophospholipase L2 (2-acylglycerophosphotidate, n-C18:0), EC 3.1.1.5
   2-octadecanoyl-sn-glycerol 3-phosphate + Water => Glycerol 3-phosphate + 2 proton + octadecanoate (n-C18:0)  (cytosol)
   Genes: G209_RS46910 or WP_000487685.1
   MetaNetX MNXR83225

185. Lysophospholipase L2 (2-acylglycerophosphotidate, n-C18:1), EC 3.1.1.5
   2-octadec-11-enoyl-sn-glycerol 3-phosphate + Water => Glycerol 3-phosphate + 2 proton + octadecenoate (n-C18:1)  (cytosol)
   Genes: G209_RS46910 or WP_000487685.1
   MetaNetX MNXR69352

186. Lysophospholipase L2 (2-acylglycerophosphoethanolamine, n-C12:0), EC 3.1.1.5
   2-Acyl-sn-glycero-3-phosphoethanolamine (n-C12:0) + Water => laurate + sn-Glycero-3-phosphoethanolamine + proton  (cytosol)
   Genes: G209_RS46910 or WP_000487685.1
   MetaNetX MNXR94217

187. Lysophospholipase L2 (2-acylglycerophosphoethanolamine, n-C14:0), EC 3.1.1.5
   2-Acyl-sn-glycero-3-phosphoethanolamine (n-C14:0) + Water => sn-Glycero-3-phosphoethanolamine + proton + tetradecanoate (n-C14:0)  (cytosol)
   Genes: WP_000487685.1 or G209_RS46910
   MetaNetX MNXR3312

188. Lysophospholipase L2 (2-acylglycerophosphoethanolamine, n-C14:1), EC 3.1.1.5
   2-Acyl-sn-glycero-3-phosphoethanolamine (n-C14:1) + Water => sn-Glycero-3-phosphoethanolamine + proton + tetradecenoate (n-C14:1)  (cytosol)
   Genes: G209_RS46910 or WP_000487685.1
   MetaNetX MNXR94218

189. Lysophospholipase L2 (2-acylglycerophosphoethanolamine, n-C16:0), EC 3.1.1.5
   2-Acyl-sn-glycero-3-phosphoethanolamine (n-C16:0) + Water => sn-Glycero-3-phosphoethanolamine + proton + Hexadecanoate (n-C16:0)  (cytosol)
   Genes: G209_RS46910 or WP_000487685.1
   MetaNetX MNXR69370

190. Lysophospholipase L2 (2-acylglycerophosphoethanolamine, n-C16:1), EC 3.1.1.5
   2-Acyl-sn-glycero-3-phosphoethanolamine (n-C16:1) + Water => sn-Glycero-3-phosphoethanolamine + proton + Hexadecenoate (n-C16:1)  (cytosol)
   Genes: WP_000487685.1 or G209_RS46910
   MetaNetX MNXR94219

191. Lysophospholipase L2 (2-acylglycerophosphoethanolamine, n-C18:0), EC 3.1.1.5
   2-Acyl-sn-glycero-3-phosphoethanolamine (n-C18:0) + Water => sn-Glycero-3-phosphoethanolamine + proton + octadecanoate (n-C18:0)  (cytosol)
   Genes: G209_RS46910 or WP_000487685.1
   MetaNetX MNXR69371

192. Lysophospholipase L2 (2-acylglycerophosphoethanolamine, n-C18:1), EC 3.1.1.5
   2-Acyl-sn-glycero-3-phosphoethanolamine (n-C18:1) + Water => sn-Glycero-3-phosphoethanolamine + proton + octadecenoate (n-C18:1)  (cytosol)
   Genes: WP_000487685.1 or G209_RS46910
   MetaNetX MNXR94220

193. Lysophospholipase L2 (2-acylglycerophosphoglycerol, n-C12:0), EC 3.1.1.5
   2-Acyl-sn-glycero-3-phosphoglycerol (n-C12:0) + Water => laurate + Glycerophosphoglycerol + proton  (cytosol)
   Genes: G209_RS46910 or WP_000487685.1
   MetaNetX MNXR94221

194. Lysophospholipase L2 (2-acylglycerophosphoglycerol, n-C14:0), EC 3.1.1.5
   2-Acyl-sn-glycero-3-phosphoglycerol (n-C14:0) + Water => Glycerophosphoglycerol + proton + tetradecanoate (n-C14:0)  (cytosol)
   Genes: WP_000487685.1 or G209_RS46910
   MetaNetX MNXR94222

195. Lysophospholipase L2 (2-acylglycerophosphoglycerol, n-C14:1), EC 3.1.1.5
   2-Acyl-sn-glycero-3-phosphoglycerol (n-C14:1) + Water => Glycerophosphoglycerol + proton + tetradecenoate (n-C14:1)  (cytosol)
   Genes: WP_000487685.1 or G209_RS46910
   MetaNetX MNXR94223

196. Lysophospholipase L2 (2-acylglycerophosphoglycerol, n-C16:0), EC 3.1.1.5
   2-Acyl-sn-glycero-3-phosphoglycerol (n-C16:0) + Water => Glycerophosphoglycerol + proton + Hexadecanoate (n-C16:0)  (cytosol)
   Genes: G209_RS46910 or WP_000487685.1
   MetaNetX MNXR94224

197. Lysophospholipase L2 (2-acylglycerophosphoglycerol, n-C16:1), EC 3.1.1.5
   2-Acyl-sn-glycero-3-phosphoglycerol (n-C16:1) + Water => Glycerophosphoglycerol + proton + Hexadecenoate (n-C16:1)  (cytosol)
   Genes: WP_000487685.1 or G209_RS46910
   MetaNetX MNXR94225

198. Lysophospholipase L2 (2-acylglycerophosphoglycerol, n-C18:0), EC 3.1.1.5
   2-Acyl-sn-glycero-3-phosphoglycerol (n-C18:0) + Water => Glycerophosphoglycerol + proton + octadecanoate (n-C18:0)  (cytosol)
   Genes: G209_RS46910 or WP_000487685.1
   MetaNetX MNXR94226

199. Lysophospholipase L2 (2-acylglycerophosphoglycerol, n-C18:1), EC 3.1.1.5
   2-Acyl-sn-glycero-3-phosphoglycerol (n-C18:1) + Water => Glycerophosphoglycerol + proton + octadecenoate (n-C18:1)  (cytosol)
   Genes: G209_RS46910 or WP_000487685.1
   MetaNetX MNXR94227

200. Serine-phosphoethanolamine ethanolaminephosphohydrolase
   Water + Serine phosphoethanolamine <=> O-phosphonatoethanaminium(1-) + proton + L-serine  (cytosol)
   Genes: G209_RS34245

201. Phosphoethanolamine Cytidyltransferase, EC 2.7.7.14
   CTP + O-phosphonatoethanaminium(1-) + proton => CDP-ethanolamine(1-) + Diphosphate  (cytosol)
   Genes: G209_RS44460
   Rhea 24595; KEGG R02038; MetaNetX MNXR102498

202. Alkyl Acylglycerol Phosphoethanolamine Transferase
   1-alkyl 2-acylglycerol + CDP-ethanolamine(1-) + proton => 1-alkyl 2-acylglycerol 3-phosphoethanolamine + CMP + Water  (cytosol)
   Genes: G209_RS40120 or WP_001748925.1

203. S-Adenosyl-L-Methionine:Ethanolamine-Phosphate N-Methyltransferase, EC 2.1.1.103
   S-Adenosyl-L-methionine + O-phosphonatoethanaminium(1-) <=> N-methylethanolaminium phosphate(1-) + S-Adenosyl-L-homocysteine + proton  (cytosol)
   Genes: WP_001749241.1
   KEGG R02037; MetaNetX MNXR105345

204. CTP:N-methylethanolamine-phosphate cytidylyltransferase
   N-methylethanolaminium phosphate(1-) + CTP + proton <=> CDP-N-methylethanolamine + Diphosphate  (cytosol)
   Genes: WP_000741653.1 or G209_RS35515